A KEGG organism pathway
Organism: Mycoplasmopsis agalactiae PG2 (Prokaryotes > Bacteria > Mycoplasmatota > Mycoplasmopsis)
Genes are placed on KEGG's reference pathway by orthology. The organism may not use every step.

Reaction sequence 1 (genes listed for only part of it):
(1) UMP <=> UDP. ATP + UMP <=> ADP + UDP (R00158, EC 2.7.4.22). Catalysed by uridylate kinase: pyrH (MAG0460).
(2) UDP <=> UTP. Reaction R00156. No gene is listed for this step.
(3) UTP => CTP. ATP + UTP + Ammonia <=> ADP + Orthophosphate + CTP (R00571, EC 6.3.4.2). Catalysed by CTP synthase: pyrG (MAG2190). Alternatively: ATP + UTP + L-Glutamine + H2O <=> ADP + Orthophosphate + CTP + L-Glutamate (R00573, EC 6.3.4.2). Catalysed by CTP synthase: pyrG.
(4) CTP <=> CDP. Reaction R00570. No gene is listed for this step.

Reaction sequence 2 (genes listed for only part of it):
(1) Tetrahydrofolate => 5,10-Methylenetetrahydrofolate. 5,10-Methylenetetrahydrofolate + Glycine + H2O <=> Tetrahydrofolate + L-Serine (R00945, EC 2.1.2.1). Catalysed by glycine hydroxymethyltransferase: glyA (MAG0700).
(2) 5,10-Methylenetetrahydrofolate <=> 5,10-Methenyltetrahydrofolate. 5,10-Methylenetetrahydrofolate + NADP+ <=> 5,10-Methenyltetrahydrofolate + NADPH (R01220, EC 1.5.1.5). Catalysed by methylenetetrahydrofolate dehydrogenase (NADP+) / methenyltetrahydrofolate cyclohydrolase: folD (MAG1380).
(3) 5,10-Methenyltetrahydrofolate <=> 10-Formyltetrahydrofolate. 5,10-Methenyltetrahydrofolate + H2O <=> 10-Formyltetrahydrofolate + H+ (R01655, EC 3.5.4.9). Catalysed by methylenetetrahydrofolate dehydrogenase (NADP+) / methenyltetrahydrofolate cyclohydrolase: folD.
(4) 10-Formyltetrahydrofolate => Tetrahydrofolate. Reaction R00943. No gene is listed for this step.

Further reactions:
- L-Glutamate => L-Glutamyl-tRNA(Glu). tRNA(Glu) + L-Glutamate + ATP <=> L-Glutamyl-tRNA(Glu) + Diphosphate + AMP (R05578, EC 6.1.1.24). Catalysed by nondiscriminating glutamyl-tRNA synthetase: gltX (MAG5780).
- 5-Amino-6-(5'-phospho-D-ribitylamino)uracil => 5-Amino-6-(1-D-ribitylamino)uracil. 5-Amino-6-(5'-phospho-D-ribitylamino)uracil + H2O <=> 5-Amino-6-(1-D-ribitylamino)uracil + Orthophosphate (R07280, EC 3.1.3.104). Catalysed by 5-amino-6-(5-phospho-D-ribitylamino)uracil phosphatase: MAG1840.
- Riboflavin => FMN. ATP + Riboflavin <=> ADP + FMN (R00549, EC 2.7.1.26). Catalysed by riboflavin kinase / FMN adenylyltransferase: ribF (MAG2280).
- FMN => FAD. ATP + FMN <=> Diphosphate + FAD (R00161, EC 2.7.7.2). Catalysed by riboflavin kinase / FMN adenylyltransferase: ribF.
- Adenylyl-[sulfur-carrier protein] => Thiocarboxy-[sulfur-carrier protein]. [Enzyme]-S-sulfanylcysteine + Adenylyl-[sulfur-carrier protein] + Reduced acceptor <=> AMP + Thiocarboxy-[sulfur-carrier protein] + [Enzyme]-cysteine + Acceptor (R07461, EC 2.8.1.4). Catalysed by tRNA uracil 4-sulfurtransferase: thiI (MAG1310).
- Nicotinate D-ribonucleotide => Deamino-NAD+. ATP + Nicotinate D-ribonucleotide <=> Diphosphate + Deamino-NAD+ (R03005, EC 2.7.7.18). Catalysed by nicotinate-nucleotide adenylyltransferase: nadD (MAG0750).
- Deamino-NAD+ => NAD+. ATP + Deamino-NAD+ + Ammonia <=> AMP + Diphosphate + NAD+ (R00189, EC 6.3.1.5). Catalysed by NAD+ synthase: nadE (MAG6600).
- D-Glucose 1-phosphate => UDP-glucose. UTP + D-Glucose 1-phosphate <=> Diphosphate + UDP-glucose (R00289, EC 2.7.7.9). Catalysed by UTP--glucose-1-phosphate uridylyltransferase: gtaB (MAG4580).
- Pantetheine 4'-phosphate => Dephospho-CoA. ATP + Pantetheine 4'-phosphate <=> Diphosphate + Dephospho-CoA (R03035, EC 2.7.7.3). Catalysed by pantetheine-phosphate adenylyltransferase: coaD (MAG1410).
- Dephospho-CoA => CoA. ATP + Dephospho-CoA <=> ADP + CoA (R00130, EC 2.7.1.24). Catalysed by dephospho-CoA kinase: MAG6660.
- AMP => ADP. ATP + AMP <=> 2 ADP (R00127, EC 2.7.4.3). Catalysed by adenylate kinase: adk (MAG5250).
- Enzyme N6-(dihydrolipoyl)lysine <=> Enzyme N6-(lipoyl)lysine. Enzyme N6-(dihydrolipoyl)lysine + NAD+ <=> Enzyme N6-(lipoyl)lysine + NADH + H+ (R07618, EC 1.8.1.4). Catalysed by dihydrolipoyl dehydrogenase: pdhD (MAG0960).
- L-Methionine => S-Adenosyl-L-methionine. Orthophosphate + Diphosphate + S-Adenosyl-L-methionine <=> ATP + L-Methionine + H2O (R00177, EC 2.5.1.6). Catalysed by S-adenosylmethionine synthetase: metK (MAG5800).
- Nicotinate => Nicotinate D-ribonucleotide. Nicotinate D-ribonucleotide + Diphosphate + ADP + Orthophosphate <=> Nicotinate + 5-Phospho-alpha-D-ribose 1-diphosphate + ATP + H2O + H+ (R01724, EC 6.3.4.21). Catalysed by nicotinate phosphoribosyltransferase: MAG5850.
- Octanoic acid => [Lipoyl-carrier protein E2]-N6-octanoyl-L-lysine. ATP + Octanoic acid + Lipoyl-carrier protein E2 <=> [Lipoyl-carrier protein E2]-N6-octanoyl-L-lysine + AMP + Diphosphate (R12429, EC 6.3.1.20). Catalysed by lipoate---protein ligase: lplA (MAG0070), lplA (MAG0600).

This pathway is Biosynthesis of cofactors - Mycoplasmopsis agalactiae PG2.
KEGG pathway maa01240
Class: Pathway map
